# De Novo Triacylglycerol Biosynthesis TG(15:0/18:0/18:2(9Z,12Z)) (SMP0016181, PW017056)

Organism: Homo sapiens
Category: Metabolic

## Reactions and transport
1. NADH + Dihydroxyacetone phosphate + Hydrogen Ion => NAD + Glycerol 3-phosphate; catalyst: Glycerol-3-phosphate dehydrogenase [NAD(+)], cytoplasmic (GPD1)
2. Pentadecanoyl-CoA + Glycerol 3-phosphate => Coenzyme A + LPA(15:0/0:0); catalyst: Glycerol-3-phosphate acyltransferase 1, mitochondrial (GPAM)
3. Stearoyl-CoA + LPA(15:0/0:0) => Coenzyme A + PA(15:0/18:0); catalyst: 1-acyl-sn-glycerol-3-phosphate acyltransferase alpha (AGPAT1)
4. PA(15:0/18:0) + Water => DG(15:0/18:0/0:0) + Phosphate; catalyst: Phosphatidate phosphatase LPIN1 (LPIN1)
5. Linoleoyl-CoA + DG(15:0/18:0/0:0) => Coenzyme A + TG(15:0/18:0/18:2(9Z,12Z))[iso6]; catalyst: Diacylglycerol O-acyltransferase 1 (DGAT1)

## Linked pathways
Glycolysis via Dihydroxyacetone phosphate

## Proteins
Glycerol-3-phosphate acyltransferase 1, mitochondrial (GPAM, Q9HCL2); Glycerol-3-phosphate dehydrogenase [NAD(+)], cytoplasmic (GPD1, P21695); 1-acyl-sn-glycerol-3-phosphate acyltransferase alpha (AGPAT1, Q99943); Diacylglycerol O-acyltransferase 1 (DGAT1, O75907); Phosphatidate phosphatase LPIN1 (LPIN1, Q14693)

## Metabolites
Coenzyme A; DG(15:0/18:0/0:0); Dihydroxyacetone phosphate; Glycerol 3-phosphate; Hydrogen Ion; LPA(15:0/0:0); Linoleoyl-CoA; NAD; NADH; PA(15:0/18:0); Pentadecanoyl-CoA; Phosphate; Stearoyl-CoA; TG(15:0/18:0/18:2(9Z,12Z))[iso6]; Water

## Description
A triglyceride (TG, triacylglycerol, TAG, or triacylglyceride) is an ester derived from glycerol and three fatty acids. Triglycerides are the main constituents of body fat in humans and other animals, as well as vegetable fat. They are also present in the blood to enable the bidirectional transference of adipose fat and blood glucose from the liver, and are a major component of human skin oils. (Wikipedia) De novo biosynthesis of triglycerides is also known as the phosphatidic acid pathway, and it is mainly associated with the liver and adipose tissue. All membrane-localized enzymes are coloured dark green in the image. First, dihydroxyacetone phosphate (or glycerone phosphate) from glycolysis is used by the cytosolic enzyme glycerol-3-phosphate dehydrogenase [NAD(+)] to synthesize sn-glycerol 3-phosphate. Second, the mitochondrial outer membrane enzyme glycerol-3-phosphate acyltransferase esterifies an acyl-group to the sn-1 position of sn-glycerol 3-phosphate to form 1-acyl-sn-glycerol 3-phosphate (lysophosphatidic acid or LPA). The next three steps are localized to the endoplasmic reticulum membrane. The enzyme 1-acyl-sn-glycerol-3-phosphate acyltransferase converts LPA into phosphatidic acid (1,2-diacyl-sn-glycerol 3-phosphate) by esterifying an acyl-group to the sn-2 position of the glycerol backbone. Next, magnesium-dependent phosphatidate phosphatase catalyzes the conversion of phosphatidic acid into diacylglycerol. Last, the enzyme diacylglycerol O-acyltransferase synthesizes triacylglycerol from diacylglycerol and a fatty acyl-CoA.

## References
PMID 18238778, PMID 21873652, PMID 16214399, PMID 8944226, PMID 24549054, PMID 7772607, PMID 14702039, PMID 17974005